Cardiolipin Biosynthesis CL(i-12:0/15:0/i-19:0/22:0) (SMP0232582)

Organism: Homo sapiens
Category: Metabolite Pathway / Metabolic

Summary
Cardiolipin (CL) is an important component of the inner mitochondrial membrane where it constitutes about 20% of the total lipid composition. It is essential for the optimal function of numerous enzymes that are involved in mitochondrial energy metabolism (Wikipedia). Cardiolipin biosynthesis occurs mainly in the mitochondria, but there also exists an alternative synthesis route for CDP-diacylglycerol that takes place in the endoplasmic reticulum. This second route may supplement this pathway. All membrane-localized enzymes are coloured dark green in the image. First, dihydroxyacetone phosphate (or glycerone phosphate) from glycolysis is used by the cytosolic enzyme glycerol-3-phosphate dehydrogenase [NAD(+)] to synthesize sn-glycerol 3-phosphate. Second, the mitochondrial outer membrane enzyme glycerol-3-phosphate acyltransferase esterifies an acyl-group to the sn-1 position of sn-glycerol 3-phosphate to form 1-acyl-sn-glycerol 3-phosphate (lysophosphatidic acid or LPA). Third, the enzyme 1-acyl-sn-glycerol-3-phosphate acyltransferase converts LPA into phosphatidic acid (PA or 1,2-diacyl-sn-glycerol 3-phosphate) by esterifying an acyl-group to the sn-2 position of the glycerol backbone. PA is then transferred to the inner mitochondrial membrane to continue cardiolipin synthesis. Fourth, magnesium-dependent phosphatidate cytidylyltransferase catalyzes the conversion of PA into CDP-diacylglycerol. Fifth, CDP-diacylglycerol--glycerol-3-phosphate 3-phosphatidyltransferase synthesizes phosphatidylglycerophosphate (PGP). Sixth, phosphatidylglycerophosphatase and protein-tyrosine phosphatase dephosphorylates PGP to form phosphatidylglycerol (PG). Last, cardiolipin synthase catalyzes the synthesis of cardiolipin by transferring a phosphatidyl group from a second CDP-diacylglycerol to PG. It requires a divalent metal cation cofactor.

Proteins
Glycerol-3-phosphate dehydrogenase [NAD(+)], cytoplasmic (GPD1, P21695); 1-Acyl-sn-glycerol-3-phosphate acyltransferase epsilon (AGPAT5, Q9NUQ2); Phosphatidate cytidylyltransferase 2 (CDS2, O95674); CDP-diacylglycerol--glycerol-3-phosphate 3-phosphatidyltransferase, mitochondrial (PGS1, Q32NB8); Phosphatidylglycerophosphatase and protein-tyrosine phosphatase 1 (PTPMT1, Q8WUK0); Cardiolipin synthase (CRLS1, Q9UJA2); Glycerol-3-phosphate acyltransferase

Genes in the diagram
GPAM

Metabolites
Coenzyme A; Cytidine monophosphate; Cytidine triphosphate; Dihydroxyacetone phosphate; Glycerol 3-phosphate; Hydrogen Ion; Isododecanoyl-CoA; LysoPA(i-12:0/0:0); NAD; NADH; Pentadecanoyl-CoA; PG(16:0/16:0); Phosphate; Pyrophosphate; Water

Reactions among these elements
1. Dihydroxyacetone phosphate + NADH => Glycerol 3-phosphate + NAD; enzyme: Glycerol-3-phosphate dehydrogenase [NAD(+)], cytoplasmic (GPD1)
2. Isododecanoyl-CoA + Glycerol 3-phosphate => Coenzyme A + LysoPA(i-12:0/0:0); enzyme: Glycerol-3-phosphate acyltransferase (GPAM)

References
PMID 16678169, PMID 21173190, PMID 22409430, PMID 16460752, PMID 24549054, PMID 7772607, PMID 14702039, PMID 17974005